Glycine, serine and threonine metabolism in Lacticaseibacillus paracasei subsp. paracasei ATCC 25302 = DSM 5622 = JCM 8130
Subsystem of Lactobacillus paracasei subsp. paracasei DSM 5622 (Tjmoutinho/Lactobacillus), a genome-scale metabolic model of Lacticaseibacillus paracasei subsp. paracasei ATCC 25302 = DSM 5622 = JCM 8130. It holds 20 reactions and 22 genes.
The model file names no subsystems; reactions are grouped by the subsystem or pathway that their identifiers have in BiGG, VMH, KEGG or MetaCyc, so a group may be only a fragment of its pathway.

1. ATP:L-aspartate 4-phosphotransferase (rxn00337_c), EC 2.7.2.4
   ATP + L-Aspartate <-> ADP + 4-Phospho-L-aspartate  (cytosol)
   Genes: 1423829_._3_._peg_._1229 or 1423829_._3_._peg_._491

2. L-Aspartate-4-semialdehyde:NADP+ oxidoreductase (phosphorylating) (rxn01643_c), EC 1.2.1.11
   NADPH + H+ + 4-Phospho-L-aspartate -> NADP + Phosphate + L-Aspartate4-semialdehyde  (cytosol)
   Genes: 1423829_._3_._peg_._1231 or 1423829_._3_._peg_._1231

3. L-Homoserine:NAD+ oxidoreductase (rxn01301_c), EC 1.1.1.3
   NAD + L-Homoserine <-> NADH + H+ + L-Aspartate4-semialdehyde  (cytosol)
   Genes: 1423829_._3_._peg_._492 or 1423829_._3_._peg_._492

4. L-Homoserine:NADP+ oxidoreductase (rxn01302_c), EC 1.1.1.3
   NADP + L-Homoserine <-> NADPH + H+ + L-Aspartate4-semialdehyde  (cytosol)
   Genes: 1423829_._3_._peg_._492 or 1423829_._3_._peg_._492

5. ATP:(R)-glycerate 3-phosphotransferase (rxn01102_c), EC 2.7.1.31
   ATP + Glycerate <-> ADP + H+ + 3-Phosphoglycerate  (cytosol)
   Genes: 1423829_._3_._peg_._1803

6. 3-Phospho-D-glycerate:NAD+ 2-oxidoreductase (rxn01101_c), EC 1.1.1.95
   NAD + 3-Phosphoglycerate <-> NADH + H+ + 3-Phosphonooxypyruvate  (cytosol)
   Genes: 1423829_._3_._peg_._2266 or 1423829_._3_._peg_._976

7. D-Glycerate:NADP+ 2-oxidoreductase (rxn01013_c), EC 1.1.1.79, 1.1.1.81
   NADP + Glycerate <-> NADPH + H+ + Hydroxypyruvate  (cytosol)
   Genes: 1423829_._3_._peg_._660 or 1423829_._3_._peg_._660

8. D-Glycerate:NAD+ 2-oxidoreductase (rxn01011_c), EC 1.1.1.26, 1.1.1.29, 1.1.1.81
   NAD + Glycerate <-> NADH + H+ + Hydroxypyruvate  (cytosol)
   Genes: 1423829_._3_._peg_._660 or 1423829_._3_._peg_._660 or 1423829_._3_._peg_._660

9. ATP:L-homoserine O-phosphotransferase (rxn01300_c), EC 2.7.1.39
   ATP + L-Homoserine <-> ADP + H+ + O-Phospho-L-homoserine  (cytosol)
   Genes: 1423829_._3_._peg_._494

10. O-phospho-L-homoserine phosphate-lyase (adding water;L-threonine-forming) (rxn01069_c), EC 4.2.3.1, 4.2.99.2
   H2O + O-Phospho-L-homoserine -> Phosphate + L-Threonine  (cytosol)
   Genes: 1423829_._3_._peg_._493

11. L-threonine ammonia-lyase (2-oxobutanoate-forming) (rxn00737_c), EC 4.3.1.19
   L-Threonine -> NH3 + 2-Oxobutyrate  (cytosol)
   Genes: 1423829_._3_._peg_._1272

12. L-Arginine:glycine amidinotransferase (rxn00404_c), EC 2.1.4.1
   Glycine + L-Arginine <-> Ornithine + Glycocyamine  (cytosol)
   Genes: 1423829_._3_._peg_._2077

13. rxn12191 (rxn12191_c), EC 1.1.1.-, 1.1.1.1
   NADP + Choline <-> NADPH + H+ + Betaine aldehyde  (cytosol)
   Genes: 1423829_._3_._peg_._1767 or 1423829_._3_._peg_._2634

14. choline dehydrogenase (rxn10770_c), EC 1.1.1.1
   NAD + Choline <-> NADH + H+ + Betaine aldehyde  (cytosol)
   Genes: 1423829_._3_._peg_._1767 or 1423829_._3_._peg_._2634

15. L-cystathionine cysteine-lyase (deaminating; 2-oxobutanoate-forming) (rxn00742_c), EC 4.4.1.1
   H2O + Cystathionine -> NH3 + L-Cysteine + 2-Oxobutyrate  (cytosol)
   Genes: 1423829_._3_._peg_._1823

16. L-serine ammonia-lyase (rxn00165_c), EC 4.2.1.13, 4.3.1.17, 4.3.1.19
   L-Serine -> NH3 + Pyruvate  (cytosol)
   Genes: 1423829_._3_._peg_._867 and 1423829_._3_._peg_._868

17. dihydrolipoylprotein:NAD+ oxidoreductase (rxn06493_c), EC 1.8.1.4
   NAD + Dihydrolipolprotein <-> NADH + H+ + Lipoylprotein  (cytosol)
   Genes: 1423829_._3_._peg_._374 or 1423829_._3_._peg_._374

18. 5,10-Methylenetetrahydrofolate:glycine hydroxymethyltransferase (rxn00692_c), EC 2.1.2.1
   H2O + Glycine + 5-10-Methylenetetrahydrofolate <-> L-Serine + Tetrahydrofolate  (cytosol)
   Genes: 1423829_._3_._peg_._357

19. L-serine hydro-lyase [adding 1-C-(indol-3-yl)glycerol 3-phosphate; L-tryptophan and glyceraldehyde-3-phosphate-forming] (rxn01964_c), EC 4.2.1.20
   L-Serine + Indoleglycerol phosphate -> H2O + L-Tryptophan + Glyceraldehyde3-phosphate  (cytosol)
   Genes: 1423829_._3_._peg_._2704 and 1423829_._3_._peg_._2705

20. S-aminomethyldihydrolipoylprotein:(6S)-tetrahydrofolate aminomethyltransferase (ammonia-forming) (rxn06600_c), EC 2.1.2.10
   Tetrahydrofolate + S-Aminomethyldihydrolipoylprotein -> NH3 + 5-10-Methylenetetrahydrofolate + Dihydrolipolprotein  (cytosol)
   Genes: 1423829_._3_._peg_._374 or 1423829_._3_._peg_._79